EMBL GEMs Ruminococcus flavefaciens FD 1: Amino Acid Metabolism
Organism: Ruminococcus flavefaciens FD 1
7 reactions and 6 genes.
The model file names no subsystems; reactions are grouped by the subsystem or pathway that their identifiers have in BiGG, VMH, KEGG or MetaCyc, so a group may be only a fragment of its pathway.

- L-Aspartate 4-semialdehyde + H+ + NADPH + Putrescine => H2O + NADP+ + Carboxyspermidine in the cytosol. Carboxyspermidine dehydrogenase (EC 1.5.1.43), encoded by WP_009987427.1.
- H+ + Carboxyspermidine => CO2 + Spermidine in the cytosol. Carboxynorspermidine decarboxylase (EC 4.1.1.96), encoded by WP_009988207.1.
- LL-2,6-Diaminoheptanedioate + 2-Oxoglutarate => L-Glutamate + H+ + H2O + 2,3,4,5-Tetrahydrodipicolinate in the cytosol. LL-diaminopimelate aminotransferase (EC 2.6.1.83), encoded by WP_009982850.1.
- N2-Acetyl-L-ornithine + L-Glutamate <=> N-Acetyl-L-glutamate + Ornithine in the cytosol. Ornithine transacetylase (EC 2.3.1.35), encoded by WP_009986784.1.
- ATP + CoA + 4-Hydroxyphenylacetate => AMP + Diphosphate + 4 Hydroxyphenylacetyl CoA C29H42N7O18P3S in the cytosol. Phenylacetate-CoA ligase (hydroxyphenylacetate) (EC 6.2.1.-), encoded by WP_009986285.1 or WP_009987591.1.
- ATP + CoA + Indole 3 acetate => AMP + Diphosphate + S-2-(indol-3-yl)acetyl-CoA in the cytosol. Phenylacetate-CoA ligase (indoleacetate), encoded by WP_009986285.1 or WP_009987591.1.
- Glyceraldehyde 3-phosphate + L-Glutamine + Alpha-D-Ribose 5-phosphate => L-Glutamate + H+ + 3 H2O + Phosphate + Pyridoxal 5'-phosphate in the cytosol. Pyridoxal-5-phosphate synthase, no gene assigned.